Cardiolipin Biosynthesis CL(11:0/i-13:0/15:0/23:0) (SMP0613974)

Organism: Rattus norvegicus
Category: Metabolite Pathway / Metabolic
Propagated by homology from SMP0187171

Summary
Cardiolipin (CL) is an important component of the inner mitochondrial membrane where it constitutes about 20% of the total lipid composition. It is essential for the optimal function of numerous enzymes that are involved in mitochondrial energy metabolism (Wikipedia). Cardiolipin biosynthesis occurs mainly in the mitochondria, but there also exists an alternative synthesis route for CDP-diacylglycerol that takes place in the endoplasmic reticulum. This second route may supplement this pathway. All membrane-localized enzymes are coloured dark green in the image. First, dihydroxyacetone phosphate (or glycerone phosphate) from glycolysis is used by the cytosolic enzyme glycerol-3-phosphate dehydrogenase [NAD(+)] to synthesize sn-glycerol 3-phosphate. Second, the mitochondrial outer membrane enzyme glycerol-3-phosphate acyltransferase esterifies an acyl-group to the sn-1 position of sn-glycerol 3-phosphate to form 1-acyl-sn-glycerol 3-phosphate (lysophosphatidic acid or LPA). Third, the enzyme 1-acyl-sn-glycerol-3-phosphate acyltransferase converts LPA into phosphatidic acid (PA or 1,2-diacyl-sn-glycerol 3-phosphate) by esterifying an acyl-group to the sn-2 position of the glycerol backbone. PA is then transferred to the inner mitochondrial membrane to continue cardiolipin synthesis. Fourth, magnesium-dependent phosphatidate cytidylyltransferase catalyzes the conversion of PA into CDP-diacylglycerol. Fifth, CDP-diacylglycerol--glycerol-3-phosphate 3-phosphatidyltransferase synthesizes phosphatidylglycerophosphate (PGP). Sixth, phosphatidylglycerophosphatase and protein-tyrosine phosphatase dephosphorylates PGP to form phosphatidylglycerol (PG). Last, cardiolipin synthase catalyzes the synthesis of cardiolipin by transferring a phosphatidyl group from a second CDP-diacylglycerol to PG. It requires a divalent metal cation cofactor.

References
PMID 15057822, PMID 22673903, PMID 15489334, PMID 15632090